AGORA2 Coprobacillus sp 3 3 56FAA: Urea cycle
Organism: Coprobacillus sp 3 3 56FAA
7 reactions and 8 genes.

reaction | equation | compartment | EC | gene rule | PMID
ACGS: N-acetylglutamate synthase | Acetyl-CoA + L-glutamate => N-acetyl-L-glutamate(2-) + Coenzyme A + proton | cytosol | 2.3.1.1 | HMPREF1021_RS15950 or HMPREF1021_RS10090 or HMPREF1021_RS06810 | -
ACODAr: Acetylornithine deacetylase, reversible | N(2)-acetyl-L-ornithine + Water <=> Acetate + Ornithine | cytosol | 3.5.1.14, 3.5.1.16 | HMPREF1021_RS04475 | -
OCBT: ornithine carbamoyltransferase | Carbamoyl phosphate + Ornithine <=> L-citrulline + proton + hydrogenphosphate | cytosol | 2.1.3.3 | HMPREF1021_RS06725 | -
AGPR: N-acetyl-g-glutamyl-phosphate reductase | 2-acetamido-5-oxopentanoate + Nicotinamide adenine dinucleotide phosphate + hydrogenphosphate <=> N-acetyl-L-gamma-glutamyl phosphate(3-) + proton + Nicotinamide adenine dinucleotide phosphate - reduced | cytosol | 1.2.1.38 | HMPREF1021_RS06805 | -
ARGN: Arginase | L-arginine + Water => Ornithine + Urea | cytosol | 3.5.3.1 | HMPREF1021_RS02330 | -
G5SADs: L-Glutamate 5-Semialdehyde Dehydratase (Spontaneous) | L-Glutamate 5-semialdehyde => 1-Pyrroline-5-carboxylate + Water + proton | cytosol | - | - | -
SPMS: Spermidine Synthase | S-Adenosylmethioninamine + Putrescine => 5-Methylthioadenosine + proton + Spermidine | cytosol | 2.5.1.16 | HMPREF1021_RS12730 | -